Metabolic pathways - Halomonas sp. R57-5 (part 6 of 9)
KEGG pathway ham01100
Organism: Halomonas sp. R57-5 (Prokaryotes > Bacteria > other Gammaproteobacteria > Halomonas)
Projected from a reference pathway through KEGG orthologs, so not all of it need apply to this organism.

CMP-Pse5Ac7Ac biosynthesis, UDP-GlcNAc => CMP-Pse5Ac7Ac (module M01007, partly present)
5. 2,4-Bis(acetamido)-2,4,6-trideoxy-beta-L-altropyranose <=> Pseudaminic acid. Reaction R09841. No gene is listed for this step.
6. Pseudaminic acid <=> CMP-pseudaminic acid. Pseudaminic acid + CTP <=> CMP-pseudaminic acid + Diphosphate (R09843, EC 2.7.7.81). Catalysed by pseudaminic acid cytidylyltransferase: HALO0900.

Tyrosine biosynthesis, chorismate => arogenate => tyrosine (module M00040, partly present)
1. Chorismate <=> Prephenate (R01715, EC 5.4.99.5). Catalysed by chorismate mutase / prephenate dehydratase: HALO2599.
2. Prephenate <=> L-Arogenate. Reaction R01731. No gene is listed for this step.
3. L-Arogenate <=> L-Tyrosine. L-Arogenate + NAD+ <=> L-Tyrosine + CO2 + NADH + H+ (R00732, EC 1.3.1.43). Catalysed by cyclohexadieny/prephenate dehydrogenase / 3-phosphoshikimate 1-carboxyvinyltransferase: HALO2598.

GDP-DDmanHep biosynthesis, sedoheptulose-7P => GDP-DDmanHep (module M01028, partly present)
1. Sedoheptulose 7-phosphate <=> D-glycero-alpha-D-manno-Heptose 7-phosphate (R09769, EC 5.3.1.28). Catalysed by D-sedoheptulose 7-phosphate isomerase: HALO2937.
2. D-glycero-alpha-D-manno-Heptose 7-phosphate <=> D-glycero-alpha-D-manno-Heptose 1,7-bisphosphate. Reaction R09770. No gene is listed for this step.
3. D-glycero-alpha-D-manno-Heptose 1,7-bisphosphate <=> D-glycero-alpha-D-manno-Heptose 1-phosphate. D-glycero-alpha-D-manno-Heptose 1,7-bisphosphate + H2O <=> D-glycero-alpha-D-manno-Heptose 1-phosphate + Orthophosphate (R09771, EC 3.1.3.83). Catalysed by D-glycero-D-manno-heptose 1,7-bisphosphate phosphatase: HALO4523.
4. D-glycero-alpha-D-manno-Heptose 1-phosphate <=> GDP-D-glycero-alpha-D-manno-heptose. Reaction R09772. No gene is listed for this step.

Dimethylsulfoniopropionate (DMSP) degradation, demethylation pathway, DMSP => methanethiol (module M00990, partly present)
1. S,S-Dimethyl-beta-propiothetin <=> 3-(Methylthio)propanoate. Reaction R10333. No gene is listed for this step.
2. 3-(Methylthio)propanoate <=> 3-(Methylthio)propanoyl-CoA. ATP + 3-(Methylthio)propanoate + CoA <=> AMP + Diphosphate + 3-(Methylthio)propanoyl-CoA (R10820, EC 6.2.1.44). Catalysed by 3-(methylthio)propionyl---CoA ligase: HALO3468.
3. 3-(Methylthio)propanoyl-CoA <=> 3-(Methylthio)acryloyl-CoA. 3-(Methylthio)propanoyl-CoA + Acceptor <=> 3-(Methylthio)acryloyl-CoA + Reduced acceptor (R11130, EC 1.3.99.41). Catalysed by 3-(methylsulfanyl)propanoyl-CoA dehydrogenase: HALO1914, HALO3469.
4. 3-(Methylthio)acryloyl-CoA <=> Methanethiol + Acetaldehyde. Reaction R10936. No gene is listed for this step.

GDP-Man biosynthesis, Man => GDP-Man (module M01015, partly present)
1. D-Mannose <=> D-Mannose 6-phosphate. Reaction R01326. No gene is listed for this step.
2. D-Mannose 6-phosphate <=> D-Mannose 1-phosphate (R01818, EC 5.4.2.8). Catalysed by phosphomannomutase / phosphoglucomutase: HALO4085.
3. D-Mannose 1-phosphate <=> GDP-mannose. GTP + D-Mannose 1-phosphate <=> Diphosphate + GDP-mannose (R00885, EC 2.7.7.13). Catalysed by mannose-1-phosphate guanylyltransferase: HALO3476.

Further reactions
3-Oxopropanoate <=> 3-Hydroxypropanoate. 3-Hydroxypropanoate + NADP+ <=> 3-Oxopropanoate + NADPH + H+ (R09289, EC 1.1.1.-). Catalysed by 3-hydroxypropanoate dehydrogenase: HALO2443.
3-Hydroxypropionyl-CoA <=> Propenoyl-CoA. 3-Hydroxypropionyl-CoA <=> Propenoyl-CoA + H2O (R03045, EC 4.2.1.17). Catalysed by 3-hydroxyacyl-CoA dehydrogenase / enoyl-CoA hydratase / 3-hydroxybutyryl-CoA epimerase / enoyl-CoA isomerase: HALO1935.
2-Hydroxymuconate <=> gamma-Oxalocrotonate (R03966, EC 5.3.2.6). Catalysed by 4-oxalocrotonate tautomerase: HALO0122, HALO3545.
2-Hydroxy-5-methyl-cis,cis-muconate <=> 2-Oxo-5-methyl-cis-muconate (R05389, EC 5.3.2.6). Catalysed by 4-oxalocrotonate tautomerase: HALO0122, HALO3545.
3-Oxo-OPC8-CoA <=> OPC6-CoA. OPC6-CoA + Acetyl-CoA <=> CoA + 3-Oxo-OPC8-CoA (R07891, EC 2.3.1.16). Catalysed by acetyl-CoA acyltransferase: HALO1936.
3-Oxo-OPC6-CoA <=> OPC4-CoA. OPC4-CoA + Acetyl-CoA <=> CoA + 3-Oxo-OPC6-CoA (R07895, EC 2.3.1.16). Catalysed by acetyl-CoA acyltransferase: HALO1936.
3-Oxo-OPC4-CoA <=> (+)-7-Isojasmonic acid CoA. (+)-7-Isojasmonic acid CoA + Acetyl-CoA <=> CoA + 3-Oxo-OPC4-CoA (R07899, EC 2.3.1.16). Catalysed by acetyl-CoA acyltransferase: HALO1936.
2-Oxoglutarate + Acetyl-CoA <=> (R)-2-Hydroxybutane-1,2,4-tricarboxylate. Acetyl-CoA + H2O + 2-Oxoglutarate <=> (R)-2-Hydroxybutane-1,2,4-tricarboxylate + CoA (R00271, EC 2.3.3.14). Catalysed by homocitrate synthase NifV: HALO1620.
Acetoacetyl-CoA <=> (R)-3-Hydroxybutanoyl-CoA. (R)-3-Hydroxybutanoyl-CoA + NADP+ <=> Acetoacetyl-CoA + NADPH + H+ (R01977, EC 1.1.1.36). Catalysed by acetoacetyl-CoA reductase: HALO4132.
2-Oxoglutarate <=> L-Glutamate. L-Glutamate + NADP+ + H2O <=> 2-Oxoglutarate + Ammonia + NADPH + H+ (R00248, EC 1.4.1.13, 1.4.1.4). Catalysed by glutamate dehydrogenase (NADP+): HALO0479; glutamate synthase (NADPH) large chain: HALO3844; glutamate synthase (NADPH) small chain: HALO3843.
D-Erythrose 4-phosphate + Glycerone phosphate <=> Sedoheptulose 1,7-bisphosphate. Sedoheptulose 1,7-bisphosphate <=> Glycerone phosphate + D-Erythrose 4-phosphate (R01829, EC 4.1.2.13). Catalysed by fructose-bisphosphate aldolase, class II: HALO4168; fructose-bisphosphate aldolase, class I: HALO0725.
trans-Anhydromevalonate 5-phosphate <=> Isopentenyl phosphate. trans-Anhydromevalonate 5-phosphate <=> Isopentenyl phosphate + CO2 (R12895, EC 4.1.1.126). Catalysed by flavin prenyltransferase: HALO2123.
(5S,6S)-6-Amino-5-hydroxycyclohexa-1,3-diene-1-carboxylate <=> (1R,6S)-6-Amino-5-oxocyclohex-2-ene-1-carboxylate (R09707, EC 5.3.3.17). Catalysed by trans-2,3-dihydro-3-hydroxyanthranilate isomerase: HALO0728.
L-Lysine <=> D-Lysine (R00460, EC 5.1.1.10). Catalysed by amino-acid racemase: HALO3458.
D-Lysine <=> 6-Amino-2-oxohexanoate (R13034). Catalysed by D-lysine oxidase: HALO2533.
Delta1-Piperideine-2-carboxylate <=> L-Pipecolate. L-Pipecolate + NADP+ <=> Delta1-Piperideine-2-carboxylate + NADPH + H+ (R02203, EC 1.5.1.21). Catalysed by delta1-piperideine-2-carboxylate reductase: HALO3638.
2-Oxoadipate <=> (R)-2-Hydroxyglutarate. 2-Oxoadipate + Oxygen <=> (R)-2-Hydroxyglutarate + CO2 (R13011, EC 1.13.11.93). Catalysed by 2-oxoadipate dioxygenase/decarboxylase: HALO0075.
(R)-2-Hydroxyglutarate <=> 2-Oxoglutarate (R13036, EC 1.1.-.-). Catalysed by (R)-2-hydroxyglutarate dehydrogenase: HALO1840.
D-Glycerate <=> 2-Phospho-D-glycerate. D-Glycerate + ATP <=> 2-Phospho-D-glycerate + ADP (R08572, EC 2.7.1.165). Catalysed by glycerate 2-kinase: HALO0999.
D-Xylulose <=> D-Xylulose 5-phosphate. ATP + D-Xylulose <=> ADP + D-Xylulose 5-phosphate (R01639, EC 2.7.1.17). Catalysed by xylulokinase: HALO3431.
2-(1,2-Epoxy-1,2-dihydrophenyl)acetyl-CoA <=> 2-Oxepin-2(3H)-ylideneacetyl-CoA (R09837, EC 5.3.3.18). Catalysed by 2-(1,2-epoxy-1,2-dihydrophenyl)acetyl-CoA isomerase: HALO2342.
3-Oxo-5,6-dehydrosuberyl-CoA <=> 5-Carboxy-2-pentenoyl-CoA. 3-Oxo-5,6-dehydrosuberyl-CoA + CoA <=> 5-Carboxy-2-pentenoyl-CoA + Acetyl-CoA (R09839, EC 2.3.1.223). Catalysed by 2-(1,2-epoxy-1,2-dihydrophenyl)acetyl-CoA isomerase: HALO2342.
5-Carboxy-2-pentenoyl-CoA <=> (3S)-3-Hydroxyadipyl-CoA. 5-Carboxy-2-pentenoyl-CoA + H2O <=> (3S)-3-Hydroxyadipyl-CoA (R06942, EC 4.2.1.17). Catalysed by 3-hydroxyacyl-CoA dehydrogenase / enoyl-CoA hydratase / 3-hydroxybutyryl-CoA epimerase / enoyl-CoA isomerase: HALO1935.
(3S)-3-Hydroxyadipyl-CoA <=> 3-Oxoadipyl-CoA. (3S)-3-Hydroxyadipyl-CoA + NAD+ <=> 3-Oxoadipyl-CoA + NADH + H+ (R06941, EC 1.1.1.157, 1.1.1.35). Catalysed by 3-hydroxybutyryl-CoA dehydrogenase: HALO2334, HALO3467; 3-hydroxyacyl-CoA dehydrogenase / enoyl-CoA hydratase / 3-hydroxybutyryl-CoA epimerase / enoyl-CoA isomerase: HALO1935.
3-Oxoadipyl-CoA <=> Succinyl-CoA. Succinyl-CoA + Acetyl-CoA <=> CoA + 3-Oxoadipyl-CoA (R00829, EC 2.3.1.16). Catalysed by acetyl-CoA acyltransferase: HALO1936.
3,4-Dihydroxy-L-phenylalanine <=> 4,5-seco-Dopa. 3,4-Dihydroxy-L-phenylalanine + Oxygen <=> 4,5-seco-Dopa (R08836, EC 1.13.11.-). Catalysed by 4,5-DOPA dioxygenase extradiol: HALO4352.
Coproporphyrin III <=> Fe-coproporphyrin III. Fe-coproporphyrin III + 2 H+ <=> Coproporphyrin III + Fe2+ (R11329, EC 4.99.1.9). Catalysed by protoporphyrin/coproporphyrin ferrochelatase: HALO1720.
Pyruvate <=> L-Alanine. L-Alanine + 2-Oxoglutarate <=> Pyruvate + L-Glutamate (R00258, EC 2.6.1.2). Catalysed by alanine-synthesizing transaminase: HALO3325.
N-Acetyl-L-citrulline <=> L-Citrulline. N-Acetyl-L-citrulline + H2O <=> Acetate + L-Citrulline (R09107, EC 3.5.1.16). Catalysed by acetylornithine deacetylase: HALO4298.
Anthraniloyl-CoA <=> 2-Methylquinolin-4-ol. Anthraniloyl-CoA + 2 Malonyl-CoA <=> 2-Methylquinolin-4-ol + 3 CO2 + 3 CoA (R12049, EC 2.3.1.-). Catalysed by acyl carrier protein: HALO2892.
Indoleglycerol phosphate <=> Indole. Indoleglycerol phosphate <=> Indole + D-Glyceraldehyde 3-phosphate (R02340, EC 4.2.1.20). Catalysed by tryptophan synthase alpha chain: HALO1565, HALO2203; tryptophan synthase beta chain: HALO1564, HALO2202.
Acetate <=> Acetyl-CoA. ATP + Acetate + CoA <=> AMP + Diphosphate + Acetyl-CoA (R00235, EC 6.2.1.1). Catalysed by acetyl-CoA synthetase: HALO1085, HALO1912.
L-Gulonate <=> L-Gulono-1,4-lactone. L-Gulono-1,4-lactone + H2O <=> L-Gulonate (R02933, EC 3.1.1.17). Catalysed by gluconolactonase: HALO1682.
5,10-Methylenetetrahydrofolate <=> 5-Methyltetrahydrofolate. 5-Methyltetrahydrofolate + NAD+ <=> 5,10-Methylenetetrahydrofolate + NADH + H+ (R07168, EC 1.5.1.54). Catalysed by methylenetetrahydrofolate reductase (NADH): HALO4159.
L-4-Hydroxyphenylglycine + L-Arginine + L-Serine <=> Nocardicin G. 5 ATP + 3 L-4-Hydroxyphenylglycine + L-Arginine + L-Serine + H2O <=> 5 AMP + 5 Diphosphate + Nocardicin G + L-4-Hydroxyphenylglycyl-L-arginine (R10880). Catalysed by MbtH protein: HALO3671.
Thiamin monophosphate <=> Thiamine. Thiamin monophosphate + H2O <=> Thiamine + Orthophosphate (R02135, EC 3.1.3.100). Catalysed by ribosome biogenesis GTPase / thiamine phosphate phosphatase: HALO3006.
UDP-N-acetyl-alpha-D-glucosamine <=> UDP-2-acetamido-4-dehydro-2,6-dideoxyglucose. UDP-N-acetyl-alpha-D-glucosamine <=> UDP-2-acetamido-4-dehydro-2,6-dideoxyglucose + H2O (R10266, EC 4.2.1.135). Catalysed by UDP-N-acetylglucosamine 4,6-dehydratase: HALO2669.
2-trans,6-trans-Farnesal <=> Farnesoic acid. 2-trans,6-trans-Farnesal + NAD+ + H2O <=> Farnesoic acid + NADH + H+ (R08146, EC 1.2.1.3). Catalysed by aldehyde dehydrogenase (NAD+): HALO0036, HALO0617, HALO0639.
L-Threonine <=> 2-Oxobutanoate. L-Threonine <=> 2-Oxobutanoate + Ammonia (R00996, EC 4.3.1.19). Catalysed by threonine dehydratase: HALO4506.
7,8-Dihydroneopterin 3'-triphosphate <=> 6-Pyruvoyltetrahydropterin. 7,8-Dihydroneopterin 3'-triphosphate <=> 6-Pyruvoyltetrahydropterin + Triphosphate (R04286, EC 4.2.3.12). Catalysed by 6-pyruvoyltetrahydropterin/6-carboxytetrahydropterin synthase: HALO3485.
L-Serine <=> O-Acetyl-L-serine. L-Serine + Acetyl-CoA <=> O-Acetyl-L-serine + CoA (R00586, EC 2.3.1.30). Catalysed by serine O-acetyltransferase: HALO3933.
Ammonia <=> L-Glutamine. ATP + L-Glutamate + Ammonia <=> ADP + Orthophosphate + L-Glutamine (R00253, EC 6.3.1.2). Catalysed by glutamine synthetase: HALO4324.
(2R)-3-Sulfolactate <=> 3-Sulfopyruvate. (2R)-3-Sulfolactate + NAD+ <=> 3-Sulfopyruvate + NADH + H+ (R07136, EC 1.1.1.37). Catalysed by malate dehydrogenase: HALO3233.
L-Tyrosine <=> 3-(4-Hydroxyphenyl)pyruvate. L-Tyrosine + 2-Oxoglutarate <=> 3-(4-Hydroxyphenyl)pyruvate + L-Glutamate (R00734, EC 2.6.1.1, 2.6.1.9). Catalysed by aspartate aminotransferase: HALO2215; histidinol-phosphate aminotransferase: HALO0963, HALO3116, HALO3904.
3-Oxopropanoate <=> Acetyl-CoA. 3-Oxopropanoate + CoA + NAD+ <=> Acetyl-CoA + CO2 + NADH + H+ (R00705, EC 1.2.1.18, 1.2.1.27). Catalysed by malonate-semialdehyde dehydrogenase (acetylating) / methylmalonate-semialdehyde dehydrogenase: HALO0577, HALO0699, HALO1369, HALO1495.
3-Oxopropanoate <=> Acetyl-CoA. 3-Oxopropanoate + CoA + NADP+ <=> Acetyl-CoA + CO2 + NADPH + H+ (R00706, EC 1.2.1.18). Catalysed by malonate-semialdehyde dehydrogenase (acetylating) / methylmalonate-semialdehyde dehydrogenase: HALO0577, HALO0699, HALO1369, HALO1495.
Reduced FMN <=> FMN. Reduced FMN + NAD+ <=> FMN + NADH + H+ (R05705, EC 1.5.1.36). Catalysed by 4-hydroxyphenylacetate 3-hydroxylase, reductase component: HALO0123.
D-Altronate <=> 2-Dehydro-3-deoxy-D-gluconate. D-Altronate <=> 2-Dehydro-3-deoxy-D-gluconate + H2O (R01540, EC 4.2.1.7). Catalysed by altronate hydrolase: HALO0841.
Acetoacetate <=> (R)-3-Hydroxybutanoate. (R)-3-Hydroxybutanoate + NAD+ <=> Acetoacetate + NADH + H+ (R01361, EC 1.1.1.30). Catalysed by 3-hydroxybutyrate dehydrogenase: HALO2541.
1-Dephospho-KDO2-lipid A <=> 1-PEtN-KDO2-lipid A. Phosphatidylethanolamine + 1-Dephospho-KDO2-lipid A <=> Diacylglycerol + 1-PEtN-KDO2-lipid A (R12202, EC 2.7.8.43). Catalysed by lipid A ethanolaminephosphotransferase: HALO2724.
4'-Dephosphorylated 1-PEtN-KDO-lipid A <=> H. pylori KDO-lipid A. 4'-Dephosphorylated 1-PEtN-KDO-lipid A + H2O <=> H. pylori KDO-lipid A + (R)-3-(Tetradecanoyloxy)hexadecanoic acid (R12204, EC 3.1.1.-). Catalysed by lipid A 3-O-deacylase: HALO3462.
3-Aminopropanal <=> beta-Alanine. 3-Aminopropanal + NAD+ + H2O <=> beta-Alanine + NADH + H+ (R00904, EC 1.2.1.3). Catalysed by aldehyde dehydrogenase (NAD+): HALO0036, HALO0617, HALO0639.
8-Amino-7-(carboxyamino)nonanoate <=> Dethiobiotin. 8-Amino-7-(carboxyamino)nonanoate + ATP <=> Dethiobiotin + ADP + Orthophosphate (R12934, EC 6.3.3.3). Catalysed by dethiobiotin synthetase: HALO3968.
D-Glucose 1-phosphate <=> CDP-glucose. CTP + D-Glucose 1-phosphate <=> Diphosphate + CDP-glucose (R00956, EC 2.7.7.33). Catalysed by glucose-1-phosphate cytidylyltransferase: HALO3387.
CDP-4-dehydro-6-deoxy-D-glucose <=> CDP-4-dehydro-3,6-dideoxy-D-glucose. CDP-4-dehydro-3,6-dideoxy-D-glucose + NAD+ + H2O <=> CDP-4-dehydro-6-deoxy-D-glucose + NADH + H+ (R03391, EC 1.17.1.1). Catalysed by CDP-4-dehydro-6-deoxyglucose reductase, E3: HALO4044.
CDP-4-dehydro-6-deoxy-D-glucose <=> CDP-4-dehydro-3,6-dideoxy-D-glucose. CDP-4-dehydro-3,6-dideoxy-D-glucose + NADP+ + H2O <=> CDP-4-dehydro-6-deoxy-D-glucose + NADPH + H+ (R03392, EC 1.17.1.1). Catalysed by CDP-4-dehydro-6-deoxyglucose reductase, E3: HALO4044.
Glycolipid 4 <=> Glycolipid 5. UDP-alpha-D-galactofuranose + Glycolipid 4 <=> UDP + Glycolipid 5 (R12080, EC 2.4.1.288). Catalysed by galactofuranosylgalactofuranosylrhamnosyl-N-acetylglucosaminyl-diphospho-decaprenol beta-1,5/1,6-galactofuranosyltransferase: HALO3194.
1D-myo-Inositol 3-phosphate <=> myo-Inositol. 1D-myo-Inositol 3-phosphate + H2O <=> myo-Inositol + Orthophosphate (R01187, EC 3.1.3.25). Catalysed by myo-inositol-1(or 4)-monophosphatase: HALO2584, HALO3676, HALO3931.
N4-Acetylaminobutanal <=> 4-Acetamidobutanoate. N4-Acetylaminobutanal + NAD+ + H2O <=> 4-Acetamidobutanoate + NADH + H+ (R05050, EC 1.2.1.3). Catalysed by aldehyde dehydrogenase (NAD+): HALO0036, HALO0617, HALO0639.
gamma-Glutamyl-gamma-aminobutyraldehyde <=> 4-(L-gamma-Glutamylamino)butanoate. gamma-Glutamyl-gamma-aminobutyraldehyde + NAD+ + H2O <=> 4-(L-gamma-Glutamylamino)butanoate + NADH + H+ (R07417, EC 1.2.1.99). Catalysed by 4-(gamma-glutamylamino)butanal dehydrogenase: HALO4281.
gamma-Glutamyl-gamma-aminobutyraldehyde <=> 4-(L-gamma-Glutamylamino)butanoate. gamma-Glutamyl-gamma-aminobutyraldehyde + NADP+ + H2O <=> 4-(L-gamma-Glutamylamino)butanoate + NADPH + H+ (R07418, EC 1.2.1.99). Catalysed by 4-(gamma-glutamylamino)butanal dehydrogenase: HALO4281.
(S)-Malate <=> Pyruvate + CO2. (S)-Malate + NADP+ <=> Pyruvate + CO2 + NADPH + H+ (R00216, EC 1.1.1.40). Catalysed by malate dehydrogenase (oxaloacetate-decarboxylating)(NADP+): HALO1052.
Sulfate <=> Adenylyl sulfate. ATP + Sulfate <=> Diphosphate + Adenylyl sulfate (R00529, EC 2.7.7.4). Catalysed by sulfate adenylyltransferase subunit 1: HALO3056; sulfate adenylyltransferase subunit 2: HALO3057.
3'-Phosphoadenylyl sulfate <=> Sulfite. Thioredoxin + 3'-Phosphoadenylyl sulfate <=> Thioredoxin disulfide + Sulfite + Adenosine 3',5'-bisphosphate (R02021, EC 1.8.4.8). Catalysed by phosphoadenosine phosphosulfate reductase: HALO1850.
Sulfite <=> Hydrogen sulfide. Hydrogen sulfide + 3 NADP+ + 3 H2O <=> Sulfite + 3 NADPH + 3 H+ (R00858, EC 1.8.1.2). Catalysed by sulfite reductase (NADPH) hemoprotein beta-component: HALO2477.
D-Galactose <=> alpha-D-Galactose (R10619, EC 5.1.3.3). Catalysed by aldose 1-epimerase: HALO0855.
2-Oxo-2,3-dihydrofuran-5-acetate <=> 3-Oxoadipate. 2-Oxo-2,3-dihydrofuran-5-acetate + H2O <=> 3-Oxoadipate (R02991, EC 3.1.1.24). Catalysed by 3-oxoadipate enol-lactonase / 4-carboxymuconolactone decarboxylase: HALO0088.
1-Acyl-sn-glycerol 3-phosphate <=> Phosphatidate. Phosphatidate + CoA <=> 1-Acyl-sn-glycerol 3-phosphate + Acyl-CoA (R02241, EC 2.3.1.51). Catalysed by 1-acyl-sn-glycerol-3-phosphate acyltransferase: HALO4123, HALO4420.
(S)-1-Pyrroline-5-carboxylate <=> L-Proline. L-Proline + NAD+ <=> (S)-1-Pyrroline-5-carboxylate + NADH + H+ (R01248, EC 1.5.1.2). Catalysed by pyrroline-5-carboxylate reductase: HALO4179.
N6-Hydroxy-L-lysine <=> N6-Acetyl-N6-hydroxy-L-lysine. Acetyl-CoA + N6-Hydroxy-L-lysine <=> CoA + N6-Acetyl-N6-hydroxy-L-lysine (R03168, EC 2.3.1.102). Catalysed by acetyl CoA:N6-hydroxylysine acetyl transferase: HALO3660.
Prephenate <=> Phenylpyruvate. Prephenate <=> Phenylpyruvate + H2O + CO2 (R01373, EC 4.2.1.51). Catalysed by chorismate mutase / prephenate dehydratase: HALO2599.
Phenylpyruvate <=> L-Phenylalanine. L-Phenylalanine + 2-Oxoglutarate <=> Phenylpyruvate + L-Glutamate (R00694, EC 2.6.1.1, 2.6.1.9). Catalysed by aspartate aminotransferase: HALO2215; histidinol-phosphate aminotransferase: HALO0963, HALO3116, HALO3904.
Prephenate <=> 3-(4-Hydroxyphenyl)pyruvate. Prephenate + NAD+ <=> 3-(4-Hydroxyphenyl)pyruvate + CO2 + NADH + H+ (R01728, EC 1.3.1.12). Catalysed by cyclohexadieny/prephenate dehydrogenase / 3-phosphoshikimate 1-carboxyvinyltransferase: HALO2598.
L-Ornithine <=> D-Ornithine (R00672, EC 5.1.1.10). Catalysed by amino-acid racemase: HALO3458.
L-Arogenate <=> L-Phenylalanine. L-Arogenate <=> L-Phenylalanine + H2O + CO2 (R00691, EC 4.2.1.51). Catalysed by chorismate mutase / prephenate dehydratase: HALO2599.
Nitrite <=> Ammonia. Ammonia + 3 NADP+ + 2 H2O <=> Nitrite + 3 NADPH + 3 H+ (R00789, EC 1.7.1.4). Catalysed by nitrite reductase [NAD(P)H] large subunit: HALO3631.
D-Glucose 1-phosphate <=> D-Glucose 6-phosphate (R08639, EC 5.4.2.2). Catalysed by phosphoglucomutase: HALO3182, HALO3188; phosphomannomutase / phosphoglucomutase: HALO4085.
Thiosulfate <=> Tetrathionate. 2 Thiosulfate + 2 Ferricytochrome c <=> Tetrathionate + 2 Ferrocytochrome c (R00029, EC 1.8.2.2). Catalysed by thiosulfate dehydrogenase: HALO3279.
Hexadecanoic acid <=> Palmitoyl-CoA. ATP + Hexadecanoic acid + CoA <=> AMP + Palmitoyl-CoA + Diphosphate (R01280, EC 6.2.1.3). Catalysed by long-chain-fatty-acid---CoA ligase: HALO1883, HALO2336.
D-Ribose 5-phosphate <=> 5-Phospho-alpha-D-ribose 1-diphosphate. ATP + D-Ribose 5-phosphate <=> AMP + 5-Phospho-alpha-D-ribose 1-diphosphate (R01049, EC 2.7.6.1). Catalysed by ribose-phosphate pyrophosphokinase: HALO1531.
2-Oxoadipate <=> Glutaryl-CoA. 2-Oxoadipate + CoA + NAD+ <=> Glutaryl-CoA + CO2 + NADH + H+ (R01933, EC 1.2.1.-). Catalysed by dihydrolipoyl dehydrogenase: HALO0584, HALO3396; 2-oxoglutarate dehydrogenase E2 component (dihydrolipoamide succinyltransferase): HALO3397.
3-Dehydroshikimate <=> 3,4-Dihydroxybenzoate. 3-Dehydroshikimate <=> 3,4-Dihydroxybenzoate + H2O (R01627, EC 4.2.1.118). Catalysed by 3-dehydroshikimate dehydratase: HALO0069, HALO0079.
Malonyl-[acyl-carrier protein] + Hexadecanoyl-[acp] <=> 3-Oxostearoyl-[acp]. Hexadecanoyl-[acp] + Malonyl-[acyl-carrier protein] <=> 3-Oxostearoyl-[acp] + Acyl-carrier protein + CO2 (R07762, EC 2.3.1.179, 2.3.1.41). Catalysed by 3-oxoacyl-[acyl-carrier-protein] synthase I: HALO4419; 3-oxoacyl-[acyl-carrier-protein] synthase II: HALO0583, HALO1211, HALO2891.
3-Oxostearoyl-[acp] <=> (3R)-3-Hydroxyoctadecanoyl-[acyl-carrier protein]. 3-Oxostearoyl-[acp] + NADPH + H+ <=> (3R)-3-Hydroxyoctadecanoyl-[acyl-carrier protein] + NADP+ (R07763, EC 1.1.1.100). Catalysed by 3-oxoacyl-[acyl-carrier protein] reductase: HALO0076, HALO0120, HALO0428, HALO0429, HALO0471, HALO0833, HALO2643, HALO2893.
(3R)-3-Hydroxyoctadecanoyl-[acyl-carrier protein] <=> (2E)-Octadecenoyl-[acp]. (3R)-3-Hydroxyoctadecanoyl-[acyl-carrier protein] <=> (2E)-Octadecenoyl-[acp] + H2O (R07764, EC 2.3.1.-, 4.2.1.-). Catalysed by 3-hydroxyacyl-[acyl-carrier-protein] dehydratase: HALO4054.
(2E)-Octadecenoyl-[acp] <=> Octadecanoyl-[acyl-carrier protein]. (2E)-Octadecenoyl-[acp] + NADH + H+ <=> Octadecanoyl-[acyl-carrier protein] + NAD+ (R07765, EC 1.3.1.9). Catalysed by enoyl-[acyl-carrier protein] reductase I: HALO2717.
Retinol <=> Retinal. Retinol + NAD+ <=> Retinal + NADH + H+ (R02124, EC 1.1.1.1). Catalysed by alcohol dehydrogenase: HALO0018; S-(hydroxymethyl)glutathione dehydrogenase / alcohol dehydrogenase: HALO1300; alcohol dehydrogenase, propanol-preferring: HALO1189.
CoA <=> Acyl-carrier protein. CoA + Apo-[acyl-carrier protein] <=> Adenosine 3',5'-bisphosphate + Acyl-carrier protein (R01625, EC 2.7.8.7, 2.7.8.-). Catalysed by holo-[acyl-carrier protein] synthase: HALO2848; 4'-phosphopantetheinyl transferase: HALO3669.
Acyl-carrier protein <=> Pantetheine 4'-phosphate. Acyl-carrier protein + H2O <=> Pantetheine 4'-phosphate + Apo-[acyl-carrier protein] (R01623, EC 3.1.4.14). Catalysed by acyl carrier protein phosphodiesterase: HALO1877.
Pantetheine 4'-phosphate <=> Dephospho-CoA. Dephospho-CoA + H2O <=> Pantetheine 4'-phosphate + AMP (R03036, EC 3.6.1.9). Catalysed by nucleoside triphosphate diphosphatase: HALO2843.
Acetyl-CoA <=> Malonyl-CoA. Malonyl-CoA <=> Acetyl-CoA + CO2 (R00233, EC 4.1.1.9). Catalysed by malonyl-CoA decarboxylase: HALO0783.
Acetoacetyl-CoA <=> Acetoacetate. Succinyl-CoA + Acetoacetate <=> Succinate + Acetoacetyl-CoA (R00410, EC 2.8.3.5). Catalysed by 3-oxoacid CoA-transferase subunit A: HALO2546; 3-oxoacid CoA-transferase subunit B: HALO2545.
Acetoacetyl-CoA <=> (S)-3-Hydroxybutanoyl-CoA. (S)-3-Hydroxybutanoyl-CoA + NADP+ <=> Acetoacetyl-CoA + NADPH + H+ (R01976, EC 1.1.1.157). Catalysed by 3-hydroxybutyryl-CoA dehydrogenase: HALO2334, HALO3467.
(S)-3-Hydroxybutanoyl-CoA <=> (R)-3-Hydroxybutanoyl-CoA (R03276, EC 5.1.2.3). Catalysed by 3-hydroxyacyl-CoA dehydrogenase / enoyl-CoA hydratase / 3-hydroxybutyryl-CoA epimerase / enoyl-CoA isomerase: HALO1935.
(R)-3-Hydroxybutanoyl-CoA <=> Poly-beta-hydroxybutyrate. n (R)-3-Hydroxybutanoyl-CoA <=> Poly-beta-hydroxybutyrate + n CoA (R04254, EC 2.3.1.304). Catalysed by poly[(R)-3-hydroxyalkanoate] polymerase subunit PhaC: HALO1802, HALO2716, HALO3140.
Crotonoyl-CoA <=> Butanoyl-CoA. Butanoyl-CoA + NAD+ <=> Crotonoyl-CoA + NADH + H+ (R01171, EC 1.3.1.44). Catalysed by enoyl-[acyl-carrier protein] reductase / trans-2-enoyl-CoA reductase (NAD+): HALO1431.
3-Oxopropanoate <=> beta-Alanine. L-Alanine + 3-Oxopropanoate <=> Pyruvate + beta-Alanine (R00907, EC 2.6.1.18). Catalysed by beta-alanine--pyruvate transaminase: HALO0698.
3-Oxopropanoate <=> beta-Alanine. beta-Alanine + 2-Oxoglutarate <=> 3-Oxopropanoate + L-Glutamate (R00908, EC 2.6.1.19, 2.6.1.55). Catalysed by 4-aminobutyrate aminotransferase / (S)-3-amino-2-methylpropionate transaminase / 5-aminovalerate transaminase: HALO0607, HALO0671, HALO3861; taurine---2-oxoglutarate transaminase: HALO0643.
Propanoyl-CoA <=> Propanoyl phosphate. Propanoyl-CoA + Orthophosphate <=> Propanoyl phosphate + CoA (R00921, EC 2.3.1.8). Catalysed by phosphate acetyltransferase: HALO2718; phosphate acetyltransferase: HALO3564.
Methylmalonate <=> (R)-Methylmalonyl-CoA. Methylmalonate + CoA + ATP <=> (R)-Methylmalonyl-CoA + AMP + Diphosphate (R03383, EC 6.2.1.-). Catalysed by malonyl-CoA/methylmalonyl-CoA synthetase: HALO0782.
Propanoyl-CoA <=> 2-Methylacetoacetyl-CoA. Propanoyl-CoA + Acetyl-CoA <=> CoA + 2-Methylacetoacetyl-CoA (R00927, EC 2.3.1.16). Catalysed by acetyl-CoA acyltransferase: HALO1936.
Propanoyl-CoA <=> Enzyme N6-(S-propyldihydrolipoyl)lysine. Propanoyl-CoA + Enzyme N6-(dihydrolipoyl)lysine <=> CoA + Enzyme N6-(S-propyldihydrolipoyl)lysine (R10998, EC 2.3.1.168). Catalysed by 2-oxoisovalerate dehydrogenase E2 component (dihydrolipoyl transacylase): HALO2326.
2-Chloro-3-oxoadipate <=> 2,5-Dichloro-4-oxohex-2-enedioate. 2,5-Dichloro-4-oxohex-2-enedioate + 2 NADH + 2 H+ <=> 2-Chloro-3-oxoadipate + Hydrochloric acid + 2 NAD+ (R06848, EC 1.3.1.32). Catalysed by maleylacetate reductase: HALO0125, HALO2439.
L-Glutamate <=> L-Glutamine. L-Glutamine + H2O <=> L-Glutamate + Ammonia (R00256, EC 3.5.1.2, 6.3.5.5). Catalysed by glutaminase: HALO2090; carbamoyl-phosphate synthase large subunit: HALO4213; carbamoyl-phosphate synthase small subunit: HALO4214.
2-Oxoglutaramate <=> 2-Oxoglutarate. 2-Oxoglutaramate + H2O <=> 2-Oxoglutarate + Ammonia (R00269, EC 3.5.1.3). Catalysed by omega-amidase: HALO2352.
L-Glutamate <=> D-Glutamate (R00260, EC 5.1.1.3). Catalysed by glutamate racemase: HALO3335.
2-Oxoglutarate <=> L-Glutamate. 2 L-Glutamate + NADP+ <=> L-Glutamine + 2-Oxoglutarate + NADPH + H+ (R00114, EC 1.4.1.13). Catalysed by glutamate synthase (NADPH) large chain: HALO3844; glutamate synthase (NADPH) small chain: HALO3843.
L-Glutamate <=> (S)-1-Pyrroline-5-carboxylate. (S)-1-Pyrroline-5-carboxylate + NAD+ + 2 H2O <=> L-Glutamate + NADH + H+ (R00707, EC 1.2.1.88). Catalysed by RHH-type transcriptional regulator, proline utilization regulon repressor / proline dehydrogenase / delta 1-pyrroline-5-carboxylate dehydrogenase: HALO1962.
2-Oxoglutarate <=> L-Glutamate. L-Glutamate + NAD+ + H2O <=> 2-Oxoglutarate + Ammonia + NADH + H+ (R00243, EC 1.4.1.2). Catalysed by glutamate dehydrogenase: HALO3333.
Glyoxylate <=> Glycolate. Glycolate + NADP+ <=> Glyoxylate + NADPH + H+ (R00465, EC 1.1.1.79). Catalysed by glyoxylate/hydroxypyruvate reductase: HALO0608, HALO1222.
(4R)-4-Hydroxy-2-oxoglutarate <=> L-erythro-4-Hydroxyglutamate. L-erythro-4-Hydroxyglutamate + 2-Oxoglutarate <=> (4R)-4-Hydroxy-2-oxoglutarate + L-Glutamate (R05052, EC 2.6.1.1). Catalysed by aspartate aminotransferase: HALO2215.
L-erythro-4-Hydroxyglutamate <=> L-1-Pyrroline-3-hydroxy-5-carboxylate. L-1-Pyrroline-3-hydroxy-5-carboxylate + NAD+ + 2 H2O <=> L-erythro-4-Hydroxyglutamate + NADH + H+ (R04444, EC 1.2.1.88). Catalysed by RHH-type transcriptional regulator, proline utilization regulon repressor / proline dehydrogenase / delta 1-pyrroline-5-carboxylate dehydrogenase: HALO1962.
L-erythro-4-Hydroxyglutamate <=> L-1-Pyrroline-3-hydroxy-5-carboxylate. L-1-Pyrroline-3-hydroxy-5-carboxylate + NADP+ + 2 H2O <=> L-erythro-4-Hydroxyglutamate + NADPH + H+ (R04445, EC 1.2.1.88). Catalysed by RHH-type transcriptional regulator, proline utilization regulon repressor / proline dehydrogenase / delta 1-pyrroline-5-carboxylate dehydrogenase: HALO1962.
L-erythro-4-Hydroxyglutamate <=> L-4-Hydroxyglutamate semialdehyde. L-erythro-4-Hydroxyglutamate + NADH + H+ <=> L-4-Hydroxyglutamate semialdehyde + NAD+ + H2O (R05051, EC 1.2.1.88). Catalysed by RHH-type transcriptional regulator, proline utilization regulon repressor / proline dehydrogenase / delta 1-pyrroline-5-carboxylate dehydrogenase: HALO1962.
Glyoxylate <=> Glycolate. Glycolate + Acceptor <=> Glyoxylate + Reduced acceptor (R00476, EC 1.1.99.14). Catalysed by glycolate dehydrogenase FAD-linked subunit: HALO1109; glycolate dehydrogenase FAD-binding subunit: HALO1108; glycolate dehydrogenase iron-sulfur subunit: HALO1107.
L-Serine + Glyoxylate <=> Glycine + Hydroxypyruvate. L-Serine + Pyruvate <=> Hydroxypyruvate + L-Alanine (R00585, EC 2.6.1.51). Catalysed by alanine-glyoxylate transaminase / serine-glyoxylate transaminase / serine-pyruvate transaminase: HALO1118.
Hydroxypyruvate <=> 2-Hydroxy-3-oxopropanoate (R01394, EC 5.3.1.22). Catalysed by hydroxypyruvate isomerase: HALO0573, HALO1163.
Glycine <=> L-Threonine. L-Threonine <=> Glycine + Acetaldehyde (R00751, EC 4.1.2.48). Catalysed by threonine aldolase: HALO1698, HALO3653.
Ammonia <=> Carbamoyl phosphate. ATP + Ammonia + HCO3- <=> ADP + Carbamoyl phosphate + H2O (R00150, EC 2.7.2.2). Catalysed by carbamate kinase: HALO2709.
alpha-Aminopropiononitrile <=> Alanine. alpha-Aminopropiononitrile + 2 H2O <=> Alanine + Ammonia (R03542, EC 3.5.5.1). Catalysed by nitrilase: HALO0519.
gamma-Amino-gamma-cyanobutanoate <=> Glutamate. gamma-Amino-gamma-cyanobutanoate + 2 H2O <=> Glutamate + Ammonia (R01887, EC 3.5.5.1). Catalysed by nitrilase: HALO0519.
Pyruvate <=> (S)-Lactate. (S)-Lactate + 2 Ferricytochrome c <=> Pyruvate + 2 Ferrocytochrome c + 2 H+ (R00196, EC 1.1.2.3). Catalysed by L-lactate dehydrogenase (cytochrome): HALO3256, HALO4148.
Acetate <=> Acetyl-CoA. ATP + Acetate + CoA <=> ADP + Acetyl-CoA + Orthophosphate (R00229, EC 6.2.1.13). Catalysed by acetate---CoA ligase (ADP-forming): HALO2742.
Acetate <=> Acetyl adenylate. ATP + Acetate <=> Diphosphate + Acetyl adenylate (R00316, EC 6.2.1.1). Catalysed by acetyl-CoA synthetase: HALO1085, HALO1912.
Acetyl adenylate <=> Acetyl-CoA. Acetyl adenylate + CoA <=> AMP + Acetyl-CoA (R00236, EC 6.2.1.1). Catalysed by acetyl-CoA synthetase: HALO1085, HALO1912.
Acetaldehyde <=> Acetate. Acetaldehyde + NAD+ + H2O <=> Acetate + NADH + H+ (R00710, EC 1.2.1.3). Catalysed by aldehyde dehydrogenase (NAD+): HALO0036, HALO0617, HALO0639; alcohol / (R,R)-butanediol / aldehyde dehydrogenase: HALO3553.
Acetaldehyde <=> Acetate. Acetaldehyde + NADP+ + H2O <=> Acetate + NADPH + H+ (R00711, EC 1.2.1.-). Catalysed by aldehyde dehydrogenase: HALO1188.
Acetaldehyde <=> Phosphonoacetaldehyde. Phosphonoacetaldehyde + H2O <=> Acetaldehyde + Orthophosphate (R00747, EC 3.11.1.1). Catalysed by phosphonoacetaldehyde hydrolase: HALO0564.
